A KEGG organism pathway
Organism: Bifidobacterium breve UCC2003 (Prokaryotes > Bacteria > Actinomycetota > Bifidobacterium) (part 1 of 4)
Projected from a reference pathway through KEGG orthologs, so not all of it need apply to this organism.

[Reaction sequence 1]
(1) Acetyl-[acyl-carrier protein] + Malonyl-[acyl-carrier protein] <=> Acetoacetyl-[acp]. Acetyl-[acyl-carrier protein] + Malonyl-[acyl-carrier protein] <=> Acetoacetyl-[acp] + CO2 + Acyl-carrier protein (R04355, EC 2.3.1.-). Catalysed by fatty acid synthase, bacteria type: fas (Bbr_1719).
(2) Acetoacetyl-[acp] <=> (3R)-3-Hydroxybutanoyl-[acyl-carrier protein]. (3R)-3-Hydroxybutanoyl-[acyl-carrier protein] + NADP+ <=> Acetoacetyl-[acp] + NADPH + H+ (R04533, EC 1.1.1.100, 2.3.1.-). Catalysed by 3-oxoacyl-[acyl-carrier protein] reductase: fabG (Bbr_0129); fatty acid synthase, bacteria type: fas.
(3) (3R)-3-Hydroxybutanoyl-[acyl-carrier protein] <=> But-2-enoyl-[acyl-carrier protein]. (3R)-3-Hydroxybutanoyl-[acyl-carrier protein] <=> But-2-enoyl-[acyl-carrier protein] + H2O (R04428, EC 2.3.1.-). Catalysed by fatty acid synthase, bacteria type: fas.
(4) But-2-enoyl-[acyl-carrier protein] <=> Butyryl-[acp]. Butyryl-[acp] + NAD+ <=> But-2-enoyl-[acyl-carrier protein] + NADH + H+ (R04429, EC 2.3.1.-). Catalysed by fatty acid synthase, bacteria type: fas.
(5) Butyryl-[acp] + Malonyl-[acyl-carrier protein] <=> 3-Oxohexanoyl-[acp]. Butyryl-[acp] + Malonyl-[acyl-carrier protein] <=> 3-Oxohexanoyl-[acp] + CO2 + Acyl-carrier protein (R04952, EC 2.3.1.-). Catalysed by fatty acid synthase, bacteria type: fas.
(6) 3-Oxohexanoyl-[acp] <=> (3R)-3-Hydroxyhexanoyl-[acyl-carrier protein]. (3R)-3-Hydroxyhexanoyl-[acyl-carrier protein] + NADP+ <=> 3-Oxohexanoyl-[acp] + NADPH + H+ (R04953, EC 1.1.1.100, 2.3.1.-). Catalysed by 3-oxoacyl-[acyl-carrier protein] reductase: fabG; fatty acid synthase, bacteria type: fas.
(7) (3R)-3-Hydroxyhexanoyl-[acyl-carrier protein] <=> trans-Hex-2-enoyl-[acp]. (3R)-3-Hydroxyhexanoyl-[acyl-carrier protein] <=> trans-Hex-2-enoyl-[acp] + H2O (R04954, EC 2.3.1.-). Catalysed by fatty acid synthase, bacteria type: fas.
(8) trans-Hex-2-enoyl-[acp] <=> Hexanoyl-[acp]. Hexanoyl-[acp] + NAD+ <=> trans-Hex-2-enoyl-[acp] + NADH + H+ (R04955, EC 2.3.1.-). Catalysed by fatty acid synthase, bacteria type: fas.
(9) Hexanoyl-[acp] + Malonyl-[acyl-carrier protein] <=> 3-Oxooctanoyl-[acp]. Hexanoyl-[acp] + Malonyl-[acyl-carrier protein] <=> 3-Oxooctanoyl-[acp] + CO2 + Acyl-carrier protein (R04957, EC 2.3.1.-). Catalysed by fatty acid synthase, bacteria type: fas.
(10) 3-Oxooctanoyl-[acp] <=> (3R)-3-Hydroxyoctanoyl-[acyl-carrier protein]. (3R)-3-Hydroxyoctanoyl-[acyl-carrier protein] + NADP+ <=> 3-Oxooctanoyl-[acp] + NADPH + H+ (R04536, EC 1.1.1.100, 2.3.1.-). Catalysed by 3-oxoacyl-[acyl-carrier protein] reductase: fabG; fatty acid synthase, bacteria type: fas.
(11) (3R)-3-Hydroxyoctanoyl-[acyl-carrier protein] <=> trans-Oct-2-enoyl-[acp]. (3R)-3-Hydroxyoctanoyl-[acyl-carrier protein] <=> trans-Oct-2-enoyl-[acp] + H2O (R04537, EC 2.3.1.-). Catalysed by fatty acid synthase, bacteria type: fas.
(12) trans-Oct-2-enoyl-[acp] <=> Octanoyl-[acp]. Octanoyl-[acp] + NAD+ <=> trans-Oct-2-enoyl-[acp] + NADH + H+ (R04958, EC 2.3.1.-). Catalysed by fatty acid synthase, bacteria type: fas.
(13) Octanoyl-[acp] + Malonyl-[acyl-carrier protein] <=> 3-Oxodecanoyl-[acp]. Octanoyl-[acp] + Malonyl-[acyl-carrier protein] <=> 3-Oxodecanoyl-[acp] + CO2 + Acyl-carrier protein (R04960, EC 2.3.1.-). Catalysed by fatty acid synthase, bacteria type: fas.
(14) 3-Oxodecanoyl-[acp] <=> (3R)-3-Hydroxydecanoyl-[acyl-carrier protein]. (3R)-3-Hydroxydecanoyl-[acyl-carrier protein] + NADP+ <=> 3-Oxodecanoyl-[acp] + NADPH (R04534, EC 1.1.1.100, 2.3.1.-). Catalysed by 3-oxoacyl-[acyl-carrier protein] reductase: fabG; fatty acid synthase, bacteria type: fas.
(15) (3R)-3-Hydroxydecanoyl-[acyl-carrier protein] <=> trans-Dec-2-enoyl-[acp]. (3R)-3-Hydroxydecanoyl-[acyl-carrier protein] <=> trans-Dec-2-enoyl-[acp] + H2O (R04535, EC 2.3.1.-). Catalysed by fatty acid synthase, bacteria type: fas.
(16) trans-Dec-2-enoyl-[acp] <=> Decanoyl-[acp]. Decanoyl-[acp] + NAD+ <=> trans-Dec-2-enoyl-[acp] + NADH + H+ (R04961, EC 2.3.1.-). Catalysed by fatty acid synthase, bacteria type: fas.
(17) Decanoyl-[acp] + Malonyl-[acyl-carrier protein] <=> 3-Oxododecanoyl-[acp]. Decanoyl-[acp] + Malonyl-[acyl-carrier protein] <=> 3-Oxododecanoyl-[acp] + CO2 + Acyl-carrier protein (R04963, EC 2.3.1.-). Catalysed by fatty acid synthase, bacteria type: fas.
(18) 3-Oxododecanoyl-[acp] <=> (3R)-3-Hydroxydodecanoyl-[acyl-carrier protein]. (3R)-3-Hydroxydodecanoyl-[acyl-carrier protein] + NADP+ <=> 3-Oxododecanoyl-[acp] + NADPH + H+ (R04964, EC 1.1.1.100, 2.3.1.-). Catalysed by 3-oxoacyl-[acyl-carrier protein] reductase: fabG; fatty acid synthase, bacteria type: fas.
(19) (3R)-3-Hydroxydodecanoyl-[acyl-carrier protein] <=> trans-Dodec-2-enoyl-[acp]. (3R)-3-Hydroxydodecanoyl-[acyl-carrier protein] <=> trans-Dodec-2-enoyl-[acp] + H2O (R04965, EC 2.3.1.-). Catalysed by fatty acid synthase, bacteria type: fas.
(20) trans-Dodec-2-enoyl-[acp] <=> Dodecanoyl-[acyl-carrier protein]. Dodecanoyl-[acyl-carrier protein] + NAD+ <=> trans-Dodec-2-enoyl-[acp] + NADH + H+ (R04724, EC 2.3.1.-). Catalysed by fatty acid synthase, bacteria type: fas.
(21) Dodecanoyl-[acyl-carrier protein] + Malonyl-[acyl-carrier protein] <=> 3-Oxotetradecanoyl-[acp]. Dodecanoyl-[acyl-carrier protein] + Malonyl-[acyl-carrier protein] <=> 3-Oxotetradecanoyl-[acp] + CO2 + Acyl-carrier protein (R04726, EC 2.3.1.-). Catalysed by fatty acid synthase, bacteria type: fas.
(22) 3-Oxotetradecanoyl-[acp] <=> (3R)-3-Hydroxytetradecanoyl-[acyl-carrier protein]. (3R)-3-Hydroxytetradecanoyl-[acyl-carrier protein] + NADP+ <=> 3-Oxotetradecanoyl-[acp] + NADPH + H+ (R04566, EC 1.1.1.100, 2.3.1.-). Catalysed by 3-oxoacyl-[acyl-carrier protein] reductase: fabG; fatty acid synthase, bacteria type: fas.
(23) (3R)-3-Hydroxytetradecanoyl-[acyl-carrier protein] <=> trans-Tetradec-2-enoyl-[acp]. (3R)-3-Hydroxytetradecanoyl-[acyl-carrier protein] <=> trans-Tetradec-2-enoyl-[acp] + H2O (R04568, EC 2.3.1.-). Catalysed by fatty acid synthase, bacteria type: fas.
(24) trans-Tetradec-2-enoyl-[acp] <=> Tetradecanoyl-[acp]. Tetradecanoyl-[acp] + NAD+ <=> trans-Tetradec-2-enoyl-[acp] + NADH + H+ (R04966, EC 2.3.1.-). Catalysed by fatty acid synthase, bacteria type: fas.
(25) Tetradecanoyl-[acp] + Malonyl-[acyl-carrier protein] <=> 3-Oxohexadecanoyl-[acp]. Tetradecanoyl-[acp] + Malonyl-[acyl-carrier protein] <=> 3-Oxohexadecanoyl-[acp] + CO2 + Acyl-carrier protein (R04968, EC 2.3.1.-). Catalysed by fatty acid synthase, bacteria type: fas.
(26) 3-Oxohexadecanoyl-[acp] <=> (3R)-3-Hydroxypalmitoyl-[acyl-carrier protein]. (3R)-3-Hydroxypalmitoyl-[acyl-carrier protein] + NADP+ <=> 3-Oxohexadecanoyl-[acp] + NADPH + H+ (R04543, EC 1.1.1.100, 2.3.1.-). Catalysed by 3-oxoacyl-[acyl-carrier protein] reductase: fabG; fatty acid synthase, bacteria type: fas.
(27) (3R)-3-Hydroxypalmitoyl-[acyl-carrier protein] <=> trans-Hexadec-2-enoyl-[acp]. (3R)-3-Hydroxypalmitoyl-[acyl-carrier protein] <=> trans-Hexadec-2-enoyl-[acp] + H2O (R04544, EC 2.3.1.-). Catalysed by fatty acid synthase, bacteria type: fas.
(28) trans-Hexadec-2-enoyl-[acp] <=> Hexadecanoyl-[acp]. Hexadecanoyl-[acp] + NAD+ <=> trans-Hexadec-2-enoyl-[acp] + NADH + H+ (R04969, EC 2.3.1.-). Catalysed by fatty acid synthase, bacteria type: fas.

[Reaction sequence 2]
(1) beta-D-Glucose 6-phosphate <=> D-Glucono-1,5-lactone 6-phosphate. beta-D-Glucose 6-phosphate + NADP+ <=> D-Glucono-1,5-lactone 6-phosphate + NADPH + H+ (R02736, EC 1.1.1.363, 1.1.1.49). Catalysed by glucose-6-phosphate 1-dehydrogenase: zwf (Bbr_0235). Alternatively: beta-D-Glucose 6-phosphate + NAD+ <=> D-Glucono-1,5-lactone 6-phosphate + NADH + H+ (R10907, EC 1.1.1.363). Catalysed by glucose-6-phosphate 1-dehydrogenase: zwf.
(2) D-Glucono-1,5-lactone 6-phosphate <=> 6-Phospho-D-gluconate. D-Glucono-1,5-lactone 6-phosphate + H2O <=> 6-Phospho-D-gluconate (R02035, EC 3.1.1.31). Catalysed by 6-phosphogluconolactonase: pgl (Bbr_0233); 6-phosphogluconolactonase: Bbr_0194.
(3) 6-Phospho-D-gluconate <=> D-Ribulose 5-phosphate. 6-Phospho-D-gluconate + NADP+ <=> D-Ribulose 5-phosphate + CO2 + NADPH + H+ (R01528, EC 1.1.1.44). Catalysed by 6-phosphogluconate dehydrogenase: gnt (Bbr_0232). Alternatively: 6-Phospho-D-gluconate + NAD+ <=> D-Ribulose 5-phosphate + CO2 + NADH + H+ (R10221, EC 1.1.1.343). Catalysed by 6-phosphogluconate dehydrogenase: gnt.
(4) D-Ribulose 5-phosphate <=> D-Xylulose 5-phosphate (R01529, EC 5.1.3.1). Catalysed by ribulose-phosphate 3-epimerase: rpe1 (Bbr_1041).
(5) From the product of step 3: D-Ribulose 5-phosphate <=> D-Ribose 5-phosphate. D-Ribose 5-phosphate <=> D-Ribulose 5-phosphate (R01056, EC 5.3.1.6). Catalysed by ribose 5-phosphate isomerase A: rpi (Bbr_1600).
(6) D-Ribose 5-phosphate + D-Xylulose 5-phosphate <=> Sedoheptulose 7-phosphate + D-Glyceraldehyde 3-phosphate. Sedoheptulose 7-phosphate + D-Glyceraldehyde 3-phosphate <=> D-Ribose 5-phosphate + D-Xylulose 5-phosphate (R01641, EC 2.2.1.1). Catalysed by transketolase: tkt (Bbr_1003).
(7) Sedoheptulose 7-phosphate + D-Glyceraldehyde 3-phosphate <=> D-Erythrose 4-phosphate + D-Fructose 6-phosphate (R08575, EC 2.2.1.2). Catalysed by transaldolase: tal (Bbr_1002).
(8) D-Erythrose 4-phosphate + D-Xylulose 5-phosphate <=> D-Fructose 6-phosphate + D-Glyceraldehyde 3-phosphate. D-Fructose 6-phosphate + D-Glyceraldehyde 3-phosphate <=> D-Erythrose 4-phosphate + D-Xylulose 5-phosphate (R01067, EC 2.2.1.1). Catalysed by transketolase: tkt.
(9) D-Fructose 6-phosphate <=> alpha-D-Glucose 6-phosphate. alpha-D-Glucose 6-phosphate <=> D-Fructose 6-phosphate (R13199, EC 5.3.1.9). Catalysed by glucose-6-phosphate isomerase: gpi (Bbr_0405).
(10) alpha-D-Glucose 6-phosphate <=> beta-D-Glucose 6-phosphate (R02739, EC 5.1.3.15, 5.3.1.9). Catalysed by glucose-6-phosphate 1-epimerase: Bbr_0850, Bbr_1883; glucose-6-phosphate isomerase: gpi.

[Reaction sequence 3]
(1) Pyruvate <=> (S)-2-Acetolactate. (S)-2-Acetolactate + CO2 <=> 2 Pyruvate (R00226, EC 2.2.1.6). Catalysed by acetolactate synthase I/II/III large subunit: ilvB (Bbr_0391); acetolactate synthase I/III small subunit: ilvN (Bbr_0390).
(2) (S)-2-Acetolactate <=> 3-Hydroxy-3-methyl-2-oxobutanoic acid (R05071, EC 1.1.1.86). Catalysed by ketol-acid reductoisomerase: ilvC1 (Bbr_0104), ilvC2 (Bbr_0110).
(3) 3-Hydroxy-3-methyl-2-oxobutanoic acid => (R)-2,3-Dihydroxy-3-methylbutanoate. (R)-2,3-Dihydroxy-3-methylbutanoate + NADP+ <=> 3-Hydroxy-3-methyl-2-oxobutanoic acid + NADPH + H+ (R04440, EC 1.1.1.86). Catalysed by ketol-acid reductoisomerase: ilvC1, ilvC2.
  Alternative to steps 2-3: (S)-2-Acetolactate => (R)-2,3-Dihydroxy-3-methylbutanoate. (R)-2,3-Dihydroxy-3-methylbutanoate + NADP+ <=> (S)-2-Acetolactate + NADPH + H+ (R04439, EC 1.1.1.86). Catalysed by ketol-acid reductoisomerase: ilvC1, ilvC2.
(4) (R)-2,3-Dihydroxy-3-methylbutanoate <=> 3-Methyl-2-oxobutanoic acid. (R)-2,3-Dihydroxy-3-methylbutanoate <=> 3-Methyl-2-oxobutanoic acid + H2O (R04441, EC 4.2.1.9). Catalysed by dihydroxy-acid dehydratase: ilvD (Bbr_1397).
(5) 3-Methyl-2-oxobutanoic acid <=> L-Valine. L-Valine + 2-Oxoglutarate <=> 3-Methyl-2-oxobutanoic acid + L-Glutamate (R01214, EC 2.6.1.42). Catalysed by branched-chain amino acid aminotransferase: ilvE (Bbr_0927).
(6) New starting compound: 2-Oxobutanoate <=> (S)-2-Aceto-2-hydroxybutanoate. Pyruvate + 2-Oxobutanoate <=> (S)-2-Aceto-2-hydroxybutanoate + CO2 (R08648, EC 2.2.1.6). Catalysed by acetolactate synthase I/II/III large subunit: ilvB; acetolactate synthase I/III small subunit: ilvN.
(7) (S)-2-Aceto-2-hydroxybutanoate <=> (R)-3-Hydroxy-3-methyl-2-oxopentanoate (R05069, EC 1.1.1.86). Catalysed by ketol-acid reductoisomerase: ilvC1, ilvC2.
(8) (R)-3-Hydroxy-3-methyl-2-oxopentanoate => (R)-2,3-Dihydroxy-3-methylpentanoate. (R)-2,3-Dihydroxy-3-methylpentanoate + NADP+ <=> (R)-3-Hydroxy-3-methyl-2-oxopentanoate + NADPH + H+ (R05068, EC 1.1.1.86). Catalysed by ketol-acid reductoisomerase: ilvC1, ilvC2.
(9) (R)-2,3-Dihydroxy-3-methylpentanoate <=> (S)-3-Methyl-2-oxopentanoic acid. (R)-2,3-Dihydroxy-3-methylpentanoate <=> (S)-3-Methyl-2-oxopentanoic acid + H2O (R05070, EC 4.2.1.9). Catalysed by dihydroxy-acid dehydratase: ilvD.
(10) (S)-3-Methyl-2-oxopentanoic acid <=> L-Isoleucine. L-Isoleucine + 2-Oxoglutarate <=> (S)-3-Methyl-2-oxopentanoic acid + L-Glutamate (R02199, EC 2.6.1.42). Catalysed by branched-chain amino acid aminotransferase: ilvE.

[Reaction sequence 4]
(1) 5-Phospho-alpha-D-ribose 1-diphosphate + L-Glutamine <=> 5-Phosphoribosylamine. 5-Phosphoribosylamine + Diphosphate + L-Glutamate <=> L-Glutamine + 5-Phospho-alpha-D-ribose 1-diphosphate + H2O (R01072, EC 2.4.2.14). Catalysed by amidophosphoribosyltransferase: purF (Bbr_0584).
(2) 5-Phosphoribosylamine <=> 5'-Phosphoribosylglycinamide. ATP + 5-Phosphoribosylamine + Glycine <=> ADP + Orthophosphate + 5'-Phosphoribosylglycinamide (R04144, EC 6.3.4.13). Catalysed by phosphoribosylamine---glycine ligase: purD (Bbr_0582).
(3) 5'-Phosphoribosylglycinamide <=> 5'-Phosphoribosyl-N-formylglycinamide. Formate + ATP + 5'-Phosphoribosylglycinamide <=> ADP + Orthophosphate + 5'-Phosphoribosyl-N-formylglycinamide (R06974, EC 6.3.1.21). Catalysed by phosphoribosylglycinamide formyltransferase 2: purT (Bbr_0599).
(4) 5'-Phosphoribosyl-N-formylglycinamide <=> 2-(Formamido)-N1-(5'-phosphoribosyl)acetamidine. ATP + 5'-Phosphoribosyl-N-formylglycinamide + L-Glutamine + H2O <=> ADP + Orthophosphate + 2-(Formamido)-N1-(5'-phosphoribosyl)acetamidine + L-Glutamate (R04463, EC 6.3.5.3). Catalysed by phosphoribosylformylglycinamidine synthase: purL (Bbr_0597).
(5) 2-(Formamido)-N1-(5'-phosphoribosyl)acetamidine <=> Aminoimidazole ribotide. ATP + 2-(Formamido)-N1-(5'-phosphoribosyl)acetamidine <=> ADP + Orthophosphate + Aminoimidazole ribotide (R04208, EC 6.3.3.1). Catalysed by phosphoribosylformylglycinamidine cyclo-ligase: purM (Bbr_0583).
(6) Aminoimidazole ribotide <=> 5-Carboxyamino-1-(5-phospho-D-ribosyl)imidazole. ATP + Aminoimidazole ribotide + HCO3- <=> ADP + Orthophosphate + 5-Carboxyamino-1-(5-phospho-D-ribosyl)imidazole (R07404, EC 6.3.4.18). Catalysed by 5-(carboxyamino)imidazole ribonucleotide synthase: purK (Bbr_0568).
(7) 5-Carboxyamino-1-(5-phospho-D-ribosyl)imidazole <=> 1-(5-Phospho-D-ribosyl)-5-amino-4-imidazolecarboxylate (R07405, EC 5.4.99.18). Catalysed by 5-(carboxyamino)imidazole ribonucleotide mutase: purE (Bbr_0567).
(8) 1-(5-Phospho-D-ribosyl)-5-amino-4-imidazolecarboxylate <=> 1-(5'-Phosphoribosyl)-5-amino-4-(N-succinocarboxamide)-imidazole. ATP + 1-(5-Phospho-D-ribosyl)-5-amino-4-imidazolecarboxylate + L-Aspartate <=> ADP + Orthophosphate + 1-(5'-Phosphoribosyl)-5-amino-4-(N-succinocarboxamide)-imidazole (R04591, EC 6.3.2.6). Catalysed by phosphoribosylaminoimidazole-succinocarboxamide synthase: purC (Bbr_0598).
(9) 1-(5'-Phosphoribosyl)-5-amino-4-(N-succinocarboxamide)-imidazole <=> 1-(5'-Phosphoribosyl)-5-amino-4-imidazolecarboxamide. 1-(5'-Phosphoribosyl)-5-amino-4-(N-succinocarboxamide)-imidazole <=> Fumarate + 1-(5'-Phosphoribosyl)-5-amino-4-imidazolecarboxamide (R04559, EC 4.3.2.2). Catalysed by adenylosuccinate lyase: purB (Bbr_1377).
(10) 1-(5'-Phosphoribosyl)-5-amino-4-imidazolecarboxamide <=> 1-(5'-Phosphoribosyl)-5-formamido-4-imidazolecarboxamide. 10-Formyltetrahydrofolate + 1-(5'-Phosphoribosyl)-5-amino-4-imidazolecarboxamide <=> Tetrahydrofolate + 1-(5'-Phosphoribosyl)-5-formamido-4-imidazolecarboxamide (R04560, EC 2.1.2.3). Catalysed by phosphoribosylaminoimidazolecarboxamide formyltransferase / IMP cyclohydrolase: purH (Bbr_1020).
(11) 1-(5'-Phosphoribosyl)-5-formamido-4-imidazolecarboxamide <=> IMP. IMP + H2O <=> 1-(5'-Phosphoribosyl)-5-formamido-4-imidazolecarboxamide (R01127, EC 3.5.4.10). Catalysed by phosphoribosylaminoimidazolecarboxamide formyltransferase / IMP cyclohydrolase: purH.

[Reaction sequence 5]
(1) L-Aspartate <=> 4-Phospho-L-aspartate. ATP + L-Aspartate <=> ADP + 4-Phospho-L-aspartate (R00480, EC 2.7.2.4). Catalysed by aspartate kinase: askA (Bbr_0147).
(2) 4-Phospho-L-aspartate <=> L-Aspartate 4-semialdehyde. L-Aspartate 4-semialdehyde + Orthophosphate + NADP+ <=> 4-Phospho-L-aspartate + NADPH + H+ (R02291, EC 1.2.1.11). Catalysed by aspartate-semialdehyde dehydrogenase: asd (Bbr_0149).
(3) L-Aspartate 4-semialdehyde <=> (2S,4S)-4-Hydroxy-2,3,4,5-tetrahydrodipicolinate. L-Aspartate 4-semialdehyde + Pyruvate <=> (2S,4S)-4-Hydroxy-2,3,4,5-tetrahydrodipicolinate + H2O (R10147, EC 4.3.3.7). Catalysed by 4-hydroxy-tetrahydrodipicolinate synthase: nanA (Bbr_0168), dapA2 (Bbr_0509).
(4) (2S,4S)-4-Hydroxy-2,3,4,5-tetrahydrodipicolinate <=> 2,3,4,5-Tetrahydrodipicolinate. 2,3,4,5-Tetrahydrodipicolinate + NAD+ + H2O <=> (2S,4S)-4-Hydroxy-2,3,4,5-tetrahydrodipicolinate + NADH + H+ (R04198, EC 1.17.1.8). Catalysed by 4-hydroxy-tetrahydrodipicolinate reductase: dapB (Bbr_0508). Alternatively: 2,3,4,5-Tetrahydrodipicolinate + NADP+ + H2O <=> (2S,4S)-4-Hydroxy-2,3,4,5-tetrahydrodipicolinate + NADPH + H+ (R04199, EC 1.17.1.8). Catalysed by 4-hydroxy-tetrahydrodipicolinate reductase: dapB.
(5) 2,3,4,5-Tetrahydrodipicolinate <=> N-Succinyl-2-L-amino-6-oxoheptanedioate. Succinyl-CoA + 2,3,4,5-Tetrahydrodipicolinate + H2O <=> CoA + N-Succinyl-2-L-amino-6-oxoheptanedioate (R04365, EC 2.3.1.117). Catalysed by 2,3,4,5-tetrahydropyridine-2,6-dicarboxylate N-succinyltransferase: dapD (Bbr_1461).
(6) N-Succinyl-2-L-amino-6-oxoheptanedioate <=> N-Succinyl-LL-2,6-diaminoheptanedioate. N-Succinyl-LL-2,6-diaminoheptanedioate + 2-Oxoglutarate <=> N-Succinyl-2-L-amino-6-oxoheptanedioate + L-Glutamate (R04475, EC 2.6.1.17). Catalysed by acetylornithine/N-succinyldiaminopimelate aminotransferase: argD (Bbr_0685).
(7) N-Succinyl-LL-2,6-diaminoheptanedioate <=> LL-2,6-Diaminoheptanedioate. N-Succinyl-LL-2,6-diaminoheptanedioate + H2O <=> Succinate + LL-2,6-Diaminoheptanedioate (R02734, EC 3.5.1.18). Catalysed by succinyl-diaminopimelate desuccinylase: dapE (Bbr_1738).
(8) LL-2,6-Diaminoheptanedioate <=> meso-2,6-Diaminoheptanedioate (R02735, EC 5.1.1.7). Catalysed by diaminopimelate epimerase: dapF (Bbr_0647).
(9) meso-2,6-Diaminoheptanedioate <=> L-Lysine. meso-2,6-Diaminoheptanedioate <=> L-Lysine + CO2 (R00451, EC 4.1.1.20). Catalysed by diaminopimelate decarboxylase: lysA (Bbr_1753).

[Reaction sequence 6 (genes listed for only part of it)]
(1) L-Aspartate <=> 4-Phospho-L-aspartate. Reaction R00480 (askA), as in step 1 of reaction sequence 5.
(2) 4-Phospho-L-aspartate <=> L-Aspartate 4-semialdehyde. Reaction R02291 (asd), as in step 2 of reaction sequence 5.
(3) L-Aspartate 4-semialdehyde <=> L-Homoserine. L-Homoserine + NAD+ <=> L-Aspartate 4-semialdehyde + NADH + H+ (R01773, EC 1.1.1.3). Catalysed by homoserine dehydrogenase: thrA (Bbr_1751). Alternatively: L-Homoserine + NADP+ <=> L-Aspartate 4-semialdehyde + NADPH + H+ (R01775, EC 1.1.1.3). Catalysed by homoserine dehydrogenase: thrA.
(4) L-Homoserine <=> O-Succinyl-L-homoserine. Succinyl-CoA + L-Homoserine <=> CoA + O-Succinyl-L-homoserine (R01777, EC 2.3.1.46). Catalysed by homoserine O-succinyltransferase/O-acetyltransferase: metA (Bbr_0322).
(5) O-Succinyl-L-homoserine <=> L-Cystathionine. O-Succinyl-L-homoserine + L-Cysteine <=> L-Cystathionine + Succinate (R03260, EC 2.5.1.48). Catalysed by cystathionine gamma-synthase: metB (Bbr_0539).
(6) From the product of step 3: L-Homoserine <=> O-Phospho-L-homoserine. ATP + L-Homoserine <=> ADP + O-Phospho-L-homoserine (R01771, EC 2.7.1.39). Catalysed by homoserine kinase: thrB (Bbr_1750).
(7) O-Phospho-L-homoserine <=> L-Cystathionine. Reaction R13363. No gene is listed for this step.
(8) L-Cystathionine <=> L-Homocysteine. L-Cystathionine + H2O <=> L-Homocysteine + Ammonia + Pyruvate (R01286, EC 4.4.1.13). Catalysed by cysteine-S-conjugate beta-lyase: metC1 (Bbr_0641); cysteine-S-conjugate beta-lyase: metC2 (Bbr_0797).
(9) L-Homocysteine <=> L-Methionine. 5-Methyltetrahydropteroyltri-L-glutamate + L-Homocysteine <=> Tetrahydropteroyltri-L-glutamate + L-Methionine (R04405, EC 2.1.1.14). Catalysed by 5-methyltetrahydropteroyltriglutamate--homocysteine methyltransferase: metE (Bbr_0969).

[Reaction sequence 7]
(1) L-Glutamine <=> Carbamoyl phosphate. 2 ATP + L-Glutamine + HCO3- + H2O <=> 2 ADP + Orthophosphate + L-Glutamate + Carbamoyl phosphate (R00575, EC 6.3.5.5). Catalysed by carbamoyl-phosphate synthase large subunit: carB (Bbr_0634); carbamoyl-phosphate synthase small subunit: carA (Bbr_0633).
(2) Carbamoyl phosphate <=> N-Carbamoyl-L-aspartate. Carbamoyl phosphate + L-Aspartate <=> Orthophosphate + N-Carbamoyl-L-aspartate (R01397, EC 2.1.3.2). Catalysed by aspartate carbamoyltransferase catalytic subunit: pyrB (Bbr_0973); aspartate carbamoyltransferase regulatory subunit: pyrI (Bbr_0974).
(3) N-Carbamoyl-L-aspartate <=> (S)-Dihydroorotate. (S)-Dihydroorotate + H2O <=> N-Carbamoyl-L-aspartate (R01993, EC 3.5.2.3). Catalysed by dihydroorotase: pyrC (Bbr_0975).
(4) (S)-Dihydroorotate <=> Orotate. (S)-Dihydroorotate + Quinone <=> Orotate + Hydroquinone (R01868, EC 1.3.5.2). Catalysed by dihydroorotate dehydrogenase: pyrD2 (Bbr_0489). Alternatively: (S)-Dihydroorotate + NAD+ <=> Orotate + H+ + NADH (R01869, EC 1.3.1.14). Catalysed by dihydroorotate dehydrogenase electron transfer subunit: pyrK (Bbr_0977); dihydroorotate dehydrogenase (NAD+) catalytic subunit: pyrD1 (Bbr_0978).
(5) Orotate + 5-Phospho-alpha-D-ribose 1-diphosphate <=> Orotidine 5'-phosphate. Orotidine 5'-phosphate + Diphosphate <=> Orotate + 5-Phospho-alpha-D-ribose 1-diphosphate (R01870, EC 2.4.2.10). Catalysed by orotate phosphoribosyltransferase: pyrE1 (Bbr_0271), pyrE2 (Bbr_0979).
(6) Orotidine 5'-phosphate <=> UMP. Orotidine 5'-phosphate <=> UMP + CO2 (R00965, EC 4.1.1.23). Catalysed by orotidine-5'-phosphate decarboxylase: pyrF2 (Bbr_0635), pyrF1 (Bbr_0976).

[Reaction sequence 8]
(1) Oxaloacetate + Acetyl-CoA <=> Citrate. Citrate + CoA <=> Acetyl-CoA + H2O + Oxaloacetate (R00351, EC 2.3.3.1). Catalysed by citrate synthase: gltA (Bbr_1462).
(2) Citrate <=> Isocitrate. Citrate <=> cis-Aconitate + H2O (R01325, EC 4.2.1.3). Catalysed by aconitate hydratase: acn (Bbr_1195). Then: Isocitrate <=> cis-Aconitate + H2O (R01900, EC 4.2.1.3). Catalysed by aconitate hydratase: acn. Alternatively: Citrate <=> Isocitrate (R01324, EC 4.2.1.3). Catalysed by aconitate hydratase: acn.
(3) Isocitrate <=> 2-Oxoglutarate. Isocitrate + NADP+ <=> Oxalosuccinate + NADPH + H+ (R01899, EC 1.1.1.42). Catalysed by isocitrate dehydrogenase: icdA (Bbr_1110). Then: Oxalosuccinate <=> 2-Oxoglutarate + CO2 (R00268, EC 1.1.1.42). Catalysed by isocitrate dehydrogenase: icdA. Alternatively: Isocitrate + NADP+ <=> 2-Oxoglutarate + CO2 + NADPH + H+ (R00267, EC 1.1.1.42). Catalysed by isocitrate dehydrogenase: icdA.

[Reaction sequence 9]
(1) D-Fructose 6-phosphate <=> D-Glucosamine 6-phosphate. L-Glutamine + D-Fructose 6-phosphate <=> L-Glutamate + D-Glucosamine 6-phosphate (R00768, EC 2.6.1.16). Catalysed by glutamine---fructose-6-phosphate transaminase (isomerizing): glmS (Bbr_0524).
(2) D-Glucosamine 6-phosphate <=> alpha-D-Glucosamine 1-phosphate. alpha-D-Glucosamine 1-phosphate <=> D-Glucosamine 6-phosphate (R02060, EC 5.4.2.10). Catalysed by phosphoglucosamine mutase: mrsA (Bbr_0512).
(3) alpha-D-Glucosamine 1-phosphate <=> N-Acetyl-alpha-D-glucosamine 1-phosphate. Acetyl-CoA + alpha-D-Glucosamine 1-phosphate <=> CoA + N-Acetyl-alpha-D-glucosamine 1-phosphate (R05332, EC 2.3.1.157). Catalysed by bifunctional UDP-N-acetylglucosamine pyrophosphorylase / glucosamine-1-phosphate N-acetyltransferase: glmU (Bbr_0777).
(4) N-Acetyl-alpha-D-glucosamine 1-phosphate <=> UDP-N-acetyl-alpha-D-glucosamine. UTP + N-Acetyl-alpha-D-glucosamine 1-phosphate <=> Diphosphate + UDP-N-acetyl-alpha-D-glucosamine (R00416, EC 2.7.7.23). Catalysed by bifunctional UDP-N-acetylglucosamine pyrophosphorylase / glucosamine-1-phosphate N-acetyltransferase: glmU.
(5) UDP-N-acetyl-alpha-D-glucosamine <=> UDP-N-acetyl-3-(1-carboxyvinyl)-D-glucosamine. Phosphoenolpyruvate + UDP-N-acetyl-alpha-D-glucosamine <=> UDP-N-acetyl-3-(1-carboxyvinyl)-D-glucosamine + Orthophosphate (R00660, EC 2.5.1.7). Catalysed by UDP-N-acetylglucosamine 1-carboxyvinyltransferase: murA (Bbr_1757).
(6) UDP-N-acetyl-3-(1-carboxyvinyl)-D-glucosamine <=> UDP-N-acetylmuramate. UDP-N-acetylmuramate + NAD+ <=> UDP-N-acetyl-3-(1-carboxyvinyl)-D-glucosamine + NADH + H+ (R03191, EC 1.3.1.98). Catalysed by UDP-N-acetylmuramate dehydrogenase: murB (Bbr_1666). Alternatively: UDP-N-acetylmuramate + NADP+ <=> UDP-N-acetyl-3-(1-carboxyvinyl)-D-glucosamine + NADPH + H+ (R03192, EC 1.3.1.98). Catalysed by UDP-N-acetylmuramate dehydrogenase: murB.

[Reaction sequence 10]
(1) Glycerone phosphate <=> D-Glyceraldehyde 3-phosphate. D-Glyceraldehyde 3-phosphate <=> Glycerone phosphate (R01015, EC 5.3.1.1). Catalysed by triosephosphate isomerase (TIM): tpi (Bbr_0995).
(2) D-Glyceraldehyde 3-phosphate <=> 3-Phospho-D-glyceroyl phosphate. D-Glyceraldehyde 3-phosphate + Orthophosphate + NAD+ <=> 3-Phospho-D-glyceroyl phosphate + NADH + H+ (R01061, EC 1.2.1.12). Catalysed by glyceraldehyde 3-phosphate dehydrogenase (phosphorylating): gap (Bbr_1233).
(3) 3-Phospho-D-glyceroyl phosphate <=> 3-Phospho-D-glycerate. ATP + 3-Phospho-D-glycerate <=> ADP + 3-Phospho-D-glyceroyl phosphate (R01512, EC 2.7.2.3). Catalysed by phosphoglycerate kinase: pgk (Bbr_0994).
(4) 3-Phospho-D-glycerate <=> 2-Phospho-D-glycerate. 2-Phospho-D-glycerate <=> 3-Phospho-D-glycerate (R01518, EC 5.4.2.11). Catalysed by 2,3-bisphosphoglycerate-dependent phosphoglycerate mutase: Bbr_1133, gpm2 (Bbr_1574).
(5) 2-Phospho-D-glycerate <=> Phosphoenolpyruvate. 2-Phospho-D-glycerate <=> Phosphoenolpyruvate + H2O (R00658, EC 4.2.1.11). Catalysed by enolase 1/2/3: eno (Bbr_0725).
(6) Phosphoenolpyruvate <=> Pyruvate. ATP + Pyruvate <=> ADP + Phosphoenolpyruvate (R00200, EC 2.7.1.40). Catalysed by pyruvate kinase: pyk (Bbr_0757).

[Reaction sequence 11]
(1) L-Glutamate <=> N-Acetyl-L-glutamate. Acetyl-CoA + L-Glutamate <=> CoA + N-Acetyl-L-glutamate (R00259, EC 2.3.1.1). Catalysed by glutamate N-acetyltransferase / amino-acid N-acetyltransferase: argJ (Bbr_0683).
(2) N-Acetyl-L-glutamate <=> N-Acetyl-L-glutamate 5-phosphate. ATP + N-Acetyl-L-glutamate <=> ADP + N-Acetyl-L-glutamate 5-phosphate (R02649, EC 2.7.2.8). Catalysed by acetylglutamate kinase: argB (Bbr_0684).
(3) N-Acetyl-L-glutamate 5-phosphate <=> N-Acetyl-L-glutamate 5-semialdehyde. N-Acetyl-L-glutamate 5-semialdehyde + Orthophosphate + NADP+ <=> N-Acetyl-L-glutamate 5-phosphate + NADPH + H+ (R03443, EC 1.2.1.38). Catalysed by N-acetyl-gamma-glutamyl-phosphate reductase: argC (Bbr_0682).
(4) N-Acetyl-L-glutamate 5-semialdehyde <=> N-Acetylornithine. N-Acetylornithine + 2-Oxoglutarate <=> N-Acetyl-L-glutamate 5-semialdehyde + L-Glutamate (R02283, EC 2.6.1.11). Catalysed by acetylornithine/N-succinyldiaminopimelate aminotransferase: argD.
(5) N-Acetylornithine <=> L-Ornithine. N-Acetylornithine + L-Glutamate <=> L-Ornithine + N-Acetyl-L-glutamate (R02282, EC 2.3.1.35). Catalysed by glutamate N-acetyltransferase / amino-acid N-acetyltransferase: argJ.

[Reaction sequence 12]
(1) L-Aspartate <=> Iminoaspartate. L-Aspartate + Oxygen <=> Iminoaspartate + Hydrogen peroxide (R00481, EC 1.4.3.16). Catalysed by L-aspartate oxidase: nadB (Bbr_1220).
(2) Iminoaspartate <=> Quinolinate. Quinolinate + 2 H2O + Orthophosphate <=> Iminoaspartate + Glycerone phosphate (R04292, EC 2.5.1.72). Catalysed by quinolinate synthase: nadA (Bbr_1221).
(3) Quinolinate <=> Nicotinate D-ribonucleotide. Nicotinate D-ribonucleotide + Diphosphate + CO2 <=> Quinolinate + 5-Phospho-alpha-D-ribose 1-diphosphate (R03348, EC 2.4.2.19). Catalysed by nicotinate-nucleotide pyrophosphorylase (carboxylating): nadC (Bbr_1219).
(4) Nicotinate D-ribonucleotide <=> Deamino-NAD+. ATP + Nicotinate D-ribonucleotide <=> Diphosphate + Deamino-NAD+ (R03005, EC 2.7.7.18). Catalysed by nicotinate-nucleotide adenylyltransferase: nadD (Bbr_0718).
(5) Deamino-NAD+ <=> NAD+. ATP + Deamino-NAD+ + L-Glutamine + H2O <=> AMP + Diphosphate + NAD+ + L-Glutamate (R00257, EC 6.3.5.1). Catalysed by NAD+ synthase (glutamine-hydrolysing): nadE (Bbr_0785).

[Reaction sequence 13]
(1) alpha-D-Glucose <=> alpha-D-Glucose 6-phosphate. ATP + alpha-D-Glucose <=> ADP + alpha-D-Glucose 6-phosphate (R01786, EC 2.7.1.2). Catalysed by glucokinase: Bbr_0161, Bbr_0848, Bbr_1250, glk (Bbr_1488). Alternatively: Polyphosphate + alpha-D-Glucose <=> Polyphosphate + alpha-D-Glucose 6-phosphate (R02189, EC 2.7.1.63). Catalysed by polyphosphate glucokinase: Bbr_1325.
(2) alpha-D-Glucose 6-phosphate <=> D-Glucose 1-phosphate. D-Glucose 1-phosphate <=> alpha-D-Glucose 6-phosphate (R00959, EC 5.4.2.2). Catalysed by phosphoglucomutase: pgm (Bbr_1595).
(3) D-Glucose 1-phosphate <=> UDP-glucose. UTP + D-Glucose 1-phosphate <=> Diphosphate + UDP-glucose (R00289, EC 2.7.7.9). Catalysed by UTP--glucose-1-phosphate uridylyltransferase: ugpA (Bbr_1025).

[Reaction sequence 14]
(1) D-Galactose <=> alpha-D-Galactose (R10619, EC 5.1.3.3). Catalysed by aldose 1-epimerase: Bbr_1236, Bbr_1237.
(2) alpha-D-Galactose <=> alpha-D-Galactose 1-phosphate. ATP + alpha-D-Galactose <=> ADP + alpha-D-Galactose 1-phosphate (R01092, EC 2.7.1.6). Catalysed by galactokinase: galK (Bbr_0492).
(3) alpha-D-Galactose 1-phosphate + UDP-glucose <=> UDP-alpha-D-galactose + D-Glucose 1-phosphate. UDP-glucose + alpha-D-Galactose 1-phosphate <=> D-Glucose 1-phosphate + UDP-alpha-D-galactose (R00955, EC 2.7.7.12). Catalysed by UDPglucose--hexose-1-phosphate uridylyltransferase: galT1 (Bbr_0491), galT2 (Bbr_1884).
(4) UDP-alpha-D-galactose <=> UDP-glucose. UDP-glucose <=> UDP-alpha-D-galactose (R00291, EC 5.1.3.2). Catalysed by UDP-glucose 4-epimerase: galE (Bbr_1585).

[Reaction sequence 15]
(1) 3-Methyl-2-oxobutanoic acid + Acetyl-CoA <=> alpha-Isopropylmalate. alpha-Isopropylmalate + CoA <=> Acetyl-CoA + 3-Methyl-2-oxobutanoic acid + H2O (R01213, EC 2.3.3.13). Catalysed by 2-isopropylmalate synthase: leuA (Bbr_0175).
(2) alpha-Isopropylmalate => (2R,3S)-3-Isopropylmalate. alpha-Isopropylmalate <=> 2-Isopropylmaleate + H2O (R03968, EC 4.2.1.33). Catalysed by 3-isopropylmalate/(R)-2-methylmalate dehydratase large subunit: leuC (Bbr_1767); 3-isopropylmalate/(R)-2-methylmalate dehydratase small subunit: leuD (Bbr_1766). Then: (2R,3S)-3-Isopropylmalate <=> 2-Isopropylmaleate + H2O (R04001, EC 4.2.1.33). Catalysed by 3-isopropylmalate/(R)-2-methylmalate dehydratase large subunit: leuC; 3-isopropylmalate/(R)-2-methylmalate dehydratase small subunit: leuD.
(3) (2R,3S)-3-Isopropylmalate <=> 4-Methyl-2-oxopentanoate. (2R,3S)-3-Isopropylmalate + NAD+ <=> (2S)-2-Isopropyl-3-oxosuccinate + NADH + H+ (R04426, EC 1.1.1.85). Catalysed by 3-isopropylmalate dehydrogenase: leuB (Bbr_0484). Then: 4-Methyl-2-oxopentanoate + CO2 <=> (2S)-2-Isopropyl-3-oxosuccinate (R01652). Non-enzymatic.

[Reaction sequence 16]
(1) D-Glucose 1-phosphate <=> dTDP-glucose. dTTP + D-Glucose 1-phosphate <=> Diphosphate + dTDP-glucose (R02328, EC 2.7.7.24). Catalysed by glucose-1-phosphate thymidylyltransferase: rmlA (Bbr_1797).

This pathway is Metabolic pathways - Bifidobacterium breve UCC2003.
KEGG pathway bbru01100
Class: Pathway map
